One subsystem of Yersinia_pestis_Pestoides_F_SEED_model (yw595/SEED), a genome-scale metabolic model of Yersinia pestis Pestoides F: 3 reactions and 1 gene.

1. L-Glutamate 5-semialdehyde:NAD+ oxidoreductase, EC 1.5.1.12
   H2O + NAD + L-Glutamate5-semialdehyde <=> NADH + L-Glutamate + 2 H+  (cytosol)
   Genes: peg.1359

2. Proline dehydrogenase, EC 1.5.99.8
   FAD + L-Proline <=> FADH2 + 1-Pyrroline-5-carboxylate  (cytosol)
   Genes: peg.1359

3. trans-4-Hydroxy-L-proline:NAD+ oxidoreductase, EC 1.5.1.12
   FAD + trans-4-Hydroxy-L-proline <=> FADH2 + 3-Hydroxy-L-1-pyrroline-5-carboxylate  (cytosol)
   Genes: peg.1359

Subsystem: Proline, 4-hydroxyproline uptake and utilization